dTDP-sibirosamine biosynthesis in Roseicyclus elongatus
Subsystem of Roseibacterium-elongatum (paromita98/RECONSTRUCTION-OF-GENOME-SCALE-METABOLIC-MODEL), a genome-scale metabolic model of Roseicyclus elongatus. It holds 3 reactions and 2 genes.

1. dTTP:alpha-D-glucose-1-phosphate thymidylyltransferase (rxn01675_c0), EC 2.7.7.24
   Glucose-1-phosphate + TTP <=> PPi + dTDPglucose  (cytosol)
   Genes: NZ_CP004372_1_1333607_1332942

2. dTDPglucose 4,6-hydro-lyase (rxn01997_c0), EC 4.2.1.46
   dTDPglucose => H2O + dTDP-4-oxo-6-deoxy-D-glucose  (cytosol)
   Genes: NZ_CP004372_1_602904_601876

3. dTDP-4-dehydro-6-deoxy-D-glucose 3,5-epimerase (rxn02000_c0), EC 5.1.3.13
   dTDP-4-oxo-6-deoxy-D-glucose <=> dTDP-4-oxo-L-rhamnose  (cytosol)

Genes: NZ_CP004372_1_1333607_1332942, NZ_CP004372_1_602904_601876